One subsystem of ecModel_batch (SysBioChalmers/workshops), a genome-scale metabolic model of Saccharomyces cerevisiae S288C: 16 reactions and 1 gene.

reaction | equation | compartment | EC | gene rule | PMID
PI 4-P 5-kinase (1-16:0, 2-16:1), nucleus (No1) | ATP [nucleus] + 1-phosphatidyl-1D-myo-inositol 4-phosphate (1-16:0, 2-16:1) [nucleus] + 0.00015525 prot_P38994 [cytoplasm] → ADP [nucleus] + H+ [nucleus] + 1-phosphatidyl-1D-myo-inositol 4,5-bisphosphate (1-16:0, 2-16:1) [nucleus] | several | - | MSS4 [YDR208W] | -
PI 4-P 5-kinase (1-16:1, 2-16:1), nucleus (No1) | ATP [nucleus] + 1-phosphatidyl-1D-myo-inositol 4-phosphate (1-16:1, 2-16:1) [nucleus] + 0.00015525 prot_P38994 [cytoplasm] → ADP [nucleus] + H+ [nucleus] + 1-phosphatidyl-1D-myo-inositol 4,5-bisphosphate (1-16:1, 2-16:1) [nucleus] | several | - | MSS4 [YDR208W] | -
PI 4-P 5-kinase (1-18:0, 2-16:1), nucleus (No1) | ATP [nucleus] + 1-phosphatidyl-1D-myo-inositol 4-phosphate (1-18:0, 2-16:1) [nucleus] + 0.00015525 prot_P38994 [cytoplasm] → ADP [nucleus] + H+ [nucleus] + 1-phosphatidyl-1D-myo-inositol 4,5-bisphosphate (1-18:0, 2-16:1) [nucleus] | several | - | MSS4 [YDR208W] | -
PI 4-P 5-kinase (1-18:1, 2-16:1), nucleus (No1) | ATP [nucleus] + 1-phosphatidyl-1D-myo-inositol 4-phosphate (1-18:1, 2-16:1) [nucleus] + 0.00015525 prot_P38994 [cytoplasm] → ADP [nucleus] + H+ [nucleus] + 1-phosphatidyl-1D-myo-inositol 4,5-bisphosphate (1-18:1, 2-16:1) [nucleus] | several | - | MSS4 [YDR208W] | -
PI 4-P 5-kinase (1-16:0, 2-18:1), nucleus (No1) | ATP [nucleus] + 1-phosphatidyl-1D-myo-inositol 4-phosphate (1-16:0, 2-18:1) [nucleus] + 0.00015525 prot_P38994 [cytoplasm] → ADP [nucleus] + H+ [nucleus] + 1-phosphatidyl-1D-myo-inositol 4,5-bisphosphate (1-16:0, 2-18:1) [nucleus] | several | - | MSS4 [YDR208W] | -
PI 4-P 5-kinase (1-16:1, 2-18:1), nucleus (No1) | ATP [nucleus] + 1-phosphatidyl-1D-myo-inositol 4-phosphate (1-16:1, 2-18:1) [nucleus] + 0.00015525 prot_P38994 [cytoplasm] → ADP [nucleus] + H+ [nucleus] + 1-phosphatidyl-1D-myo-inositol 4,5-bisphosphate (1-16:1, 2-18:1) [nucleus] | several | - | MSS4 [YDR208W] | -
PI 4-P 5-kinase (1-18:0, 2-18:1), nucleus (No1) | ATP [nucleus] + 1-phosphatidyl-1D-myo-inositol 4-phosphate (1-18:0, 2-18:1) [nucleus] + 0.00015525 prot_P38994 [cytoplasm] → ADP [nucleus] + H+ [nucleus] + 1-phosphatidyl-1D-myo-inositol 4,5-bisphosphate (1-18:0, 2-18:1) [nucleus] | several | - | MSS4 [YDR208W] | -
PI 4-P 5-kinase (1-18:1, 2-18:1), nucleus (No1) | ATP [nucleus] + 1-phosphatidyl-1D-myo-inositol 4-phosphate (1-18:1, 2-18:1) [nucleus] + 0.00015525 prot_P38994 [cytoplasm] → ADP [nucleus] + H+ [nucleus] + 1-phosphatidyl-1D-myo-inositol 4,5-bisphosphate (1-18:1, 2-18:1) [nucleus] | several | - | MSS4 [YDR208W] | -
PI 4-P 5-kinase (1-16:0, 2-16:1), cell envelope (No1) | ATP [cell envelope] + 1-phosphatidyl-1D-myo-inositol 4-phosphate (1-16:0, 2-16:1) [cell envelope] + 0.00015525 prot_P38994 [cytoplasm] → H+ [cell envelope] + ADP [cell envelope] + 1-phosphatidyl-1D-myo-inositol 4,5-bisphosphate (1-16:0, 2-16:1) [cell envelope] | several | - | MSS4 [YDR208W] | -
PI 4-P 5-kinase (1-16:1, 2-16:1), cell envelope (No1) | ATP [cell envelope] + 1-phosphatidyl-1D-myo-inositol 4-phosphate (1-16:1, 2-16:1) [cell envelope] + 0.00015525 prot_P38994 [cytoplasm] → H+ [cell envelope] + ADP [cell envelope] + 1-phosphatidyl-1D-myo-inositol 4,5-bisphosphate (1-16:1, 2-16:1) [cell envelope] | several | - | MSS4 [YDR208W] | -
PI 4-P 5-kinase (1-18:0, 2-16:1), cell envelope (No1) | ATP [cell envelope] + 1-phosphatidyl-1D-myo-inositol 4-phosphate (1-18:0, 2-16:1) [cell envelope] + 0.00015525 prot_P38994 [cytoplasm] → H+ [cell envelope] + ADP [cell envelope] + 1-phosphatidyl-1D-myo-inositol 4,5-bisphosphate (1-18:0, 2-16:1) [cell envelope] | several | - | MSS4 [YDR208W] | -
PI 4-P 5-kinase (1-18:1, 2-16:1), cell envelope (No1) | ATP [cell envelope] + 1-phosphatidyl-1D-myo-inositol 4-phosphate (1-18:1, 2-16:1) [cell envelope] + 0.00015525 prot_P38994 [cytoplasm] → H+ [cell envelope] + ADP [cell envelope] + 1-phosphatidyl-1D-myo-inositol 4,5-bisphosphate (1-18:1, 2-16:1) [cell envelope] | several | - | MSS4 [YDR208W] | -
PI 4-P 5-kinase (1-16:0, 2-18:1), cell envelope (No1) | ATP [cell envelope] + 1-phosphatidyl-1D-myo-inositol 4-phosphate (1-16:0, 2-18:1) [cell envelope] + 0.00015525 prot_P38994 [cytoplasm] → H+ [cell envelope] + ADP [cell envelope] + 1-phosphatidyl-1D-myo-inositol 4,5-bisphosphate (1-16:0, 2-18:1) [cell envelope] | several | - | MSS4 [YDR208W] | -
PI 4-P 5-kinase (1-16:1, 2-18:1), cell envelope (No1) | ATP [cell envelope] + 1-phosphatidyl-1D-myo-inositol 4-phosphate (1-16:1, 2-18:1) [cell envelope] + 0.00015525 prot_P38994 [cytoplasm] → H+ [cell envelope] + ADP [cell envelope] + 1-phosphatidyl-1D-myo-inositol 4,5-bisphosphate (1-16:1, 2-18:1) [cell envelope] | several | - | MSS4 [YDR208W] | -
PI 4-P 5-kinase (1-18:0, 2-18:1), cell envelope (No1) | ATP [cell envelope] + 1-phosphatidyl-1D-myo-inositol 4-phosphate (1-18:0, 2-18:1) [cell envelope] + 0.00015525 prot_P38994 [cytoplasm] → H+ [cell envelope] + ADP [cell envelope] + 1-phosphatidyl-1D-myo-inositol 4,5-bisphosphate (1-18:0, 2-18:1) [cell envelope] | several | - | MSS4 [YDR208W] | -
PI 4-P 5-kinase (1-18:1, 2-18:1), cell envelope (No1) | ATP [cell envelope] + 1-phosphatidyl-1D-myo-inositol 4-phosphate (1-18:1, 2-18:1) [cell envelope] + 0.00015525 prot_P38994 [cytoplasm] → H+ [cell envelope] + ADP [cell envelope] + 1-phosphatidyl-1D-myo-inositol 4,5-bisphosphate (1-18:1, 2-18:1) [cell envelope] | several | - | MSS4 [YDR208W] | -

Subsystem: Mitophagy - yeast